miBC2022_Anaerotardibacter_muris_CLA_AA_M13-draft (thh32/MiMiC2): genome-scale metabolic model of an organism or community that the file does not name
File miBC2022_Anaerotardibacter_muris_CLA_AA_M13-draft.xml in the GitHub repository thh32/MiMiC2.

The model has 826 reactions, 928 metabolites and 325 genes. Metabolites by compartment: cytosol 842, extracellular space 83, periplasm 3.

Subsystems (reactions, genes):
- Reactions with no subsystem: 88, 27
- Exchange and demand reactions: 84, 0
- palmitate biosynthesis II (type II fatty acid synthase): 55, 7
- stearate biosynthesis II (bacteria and plants): 55, 7
- palmitoleate biosynthesis I (from (5Z)-dodec-5-enoate): 55, 7
- anteiso-branched-chain fatty acid biosynthesis: 53, 9
- odd iso-branched-chain fatty acid biosynthesis: 53, 9
- even iso-branched-chain fatty acid biosynthesis: 53, 9
- fatty acid elongation -- saturated: 52, 6
- streptorubin B biosynthesis: 51, 7
- mycolate biosynthesis: 51, 7
- (5Z)-dodecenoate biosynthesis I: 49, 6
- 8-amino-7-oxononanoate biosynthesis I: 49, 6
- gondoate biosynthesis (anaerobic): 49, 6
- oleate biosynthesis IV (anaerobic): 49, 6
- (5Z)-dodecenoate biosynthesis II: 49, 6
- tetradecanoate biosynthesis (mitochondria): 47, 5
- cis-vaccenate biosynthesis: 44, 7
- stearate biosynthesis III (fungi): 42, 7
- octanoyl-[acyl-carrier protein] biosynthesis (mitochondria, yeast): 41, 4
- palmitate biosynthesis I (type I fatty acid synthase): 40, 8
- fatty acid biosynthesis initiation (type I): 35, 10
- TCA cycle I (prokaryotic): 31, 7
- TCA cycle VII (acetate-producers): 29, 8
- partial TCA cycle (obligate autotrophs): 28, 6
- methylaspartate cycle: 27, 8
- TCA cycle IV (2-oxoglutarate decarboxylase): 27, 8
- L-arabinose degradation II: 27, 8
- mixed acid fermentation: 26, 15
- TCA cycle V (2-oxoglutarate synthase): 26, 7
- TCA cycle VI (Helicobacter): 26, 6
- D-galactose degradation IV: 26, 7
- petroselinate biosynthesis: 25, 5
- reductive TCA cycle I: 24, 9
- L-isoleucine biosynthesis I (from threonine): 23, 7
- L-phenylalanine degradation IV (mammalian, via side chain): 22, 8
- L-isoleucine biosynthesis III: 21, 5
- L-valine biosynthesis: 21, 5
- pyruvate fermentation to isobutanol (engineered): 20, 8
- TCA cycle II (plants and fungi): 20, 8
- TCA cycle III (animals): 20, 8
- serotonin degradation: 20, 6
- noradrenaline and adrenaline degradation: 20, 6
- salidroside biosynthesis: 20, 6
- bacterial bioluminescence: 20, 1
- tRNA charging: 20, 21
- pyrimidine deoxyribonucleotides de novo biosynthesis II: 19, 2
- L-glutamine biosynthesis III: 19, 7
- L-tryptophan degradation X (mammalian, via tryptamine): 19, 5
- reductive TCA cycle II: 18, 10
- putrescine degradation III: 18, 1
- L-tryptophan degradation VI (via tryptamine): 18, 1
- melatonin degradation II: 18, 1
- dopamine degradation: 18, 1
- aromatic biogenic amine degradation (bacteria): 18, 1
- TYR-DEG-4HPAC: 18, 1
- pyrimidine deoxyribonucleotides de novo biosynthesis III: 17, 17
- L-isoleucine biosynthesis II: 16, 6
- pyrimidine deoxyribonucleotides de novo biosynthesis I: 16, 16
- L-isoleucine biosynthesis IV: 15, 5
- pyrimidine deoxyribonucleotides dephosphorylation: 15, 1
- tunicamycin biosynthesis: 15, 1
- gluconeogenesis I: 15, 8
- heterolactic fermentation: 14, 11
- PEPTIDOGLYCANSYN-PWY2: 14, 9
- gluconeogenesis III: 14, 7
- suberin monomers biosynthesis: 14, 0
- cutin biosynthesis: 14, 0
- stearate biosynthesis I (animals and fungi): 14, 0
- oleate biosynthesis II (animals and fungi): 14, 0
- sporopollenin precursors biosynthesis: 14, 0
- Bifidobacterium shunt: 13, 8
- BIFIDOSHUNT2: 13, 8
- glycolysis I (from glucose 6-phosphate): 13, 6
- (S)-lactate fermentation to propanoate, acetate and hydrogen: 12, 9
- fatty acid biosynthesis initiation I: 12, 7
- flavin biosynthesis I (bacteria and plants): 10, 5
- purine nucleobases degradation II (anaerobic): 10, 9
- L-glutamate degradation V (via hydroxyglutarate): 10, 9
- L-glutamate degradation XI (reductive Stickland reaction): 10, 9
- UDP-N-acetylmuramoyl-pentapeptide biosynthesis II (lysine-containing): 10, 7
- UDP-N-acetylmuramoyl-pentapeptide biosynthesis I (meso-diaminopimelate containing): 10, 7
- sucrose degradation II (sucrose synthase): 10, 2
- sucrose biosynthesis II: 10, 2
- incomplete reductive TCA cycle: 10, 6
- glycolysis III (from glucose): 10, 5
- PWY66-429: 10, 7
- L-leucine biosynthesis: 10, 6
- C4 photosynthetic carbon assimilation cycle, NAD-ME type: 9, 6
- gallate degradation III (anaerobic): 9, 11
- glyoxylate cycle: 9, 4
- anaerobic energy metabolism (invertebrates, cytosol): 9, 6
- succinate to cytochrome bd oxidase electron transfer: 9, 3
- UDP-N-acetyl-D-glucosamine biosynthesis I: 9, 3
- glycolysis II (from fructose 6-phosphate): 9, 6
- L-histidine biosynthesis: 9, 8
- sucrose degradation IV (sucrose phosphorylase): 9, 1
- starch biosynthesis: 9, 1
- UMP biosynthesis II: 9, 4
- 3-methylbutanol biosynthesis (engineered): 9, 9
- di-trans,poly-cis-undecaprenyl phosphate biosynthesis: 9, 2
- flavin biosynthesis II (archaea): 8, 5
- NAD/NADP-NADH/NADPH cytosolic interconversion (yeast): 8, 2
- C4 photosynthetic carbon assimilation cycle, PEPCK type: 8, 5
- L-proline biosynthesis I: 8, 3
- L-arginine biosynthesis II (acetyl cycle): 8, 9
- L-arginine biosynthesis III (via N-acetyl-L-citrulline): 8, 8
- D-galactose degradation I (Leloir pathway): 8, 2
- L-aspartate degradation II: 8, 5
- pyruvate fermentation to propanoate I: 8, 4
- UDP-N-acetyl-D-glucosamine biosynthesis II: 8, 3
- L-lysine biosynthesis I: 8, 7
- L-lysine biosynthesis VI: 8, 7
- glycolysis V (Pyrococcus): 8, 3
- UDP-N-acetylmuramoyl-pentapeptide biosynthesis III (meso-diaminopimelate containing): 8, 5
- phytol degradation: 8, 6
- bile acids epimerization: 8, 4
- BAI-PWY: 8, 3
- methylerythritol phosphate pathway I: 8, 4
- methylerythritol phosphate pathway II: 8, 5
- pyruvate fermentation to (R)-acetoin I: 7, 1
- pyruvate fermentation to (R)-acetoin II: 7, 1
- pyruvate fermentation to (S)-acetoin: 7, 1
- 4-aminobutanoate degradation V: 7, 8
- L-asparagine degradation III (mammalian): 7, 4
- L-aspartate degradation I: 7, 4
- L-aspartate biosynthesis: 7, 4
- L-glutamate degradation II: 7, 4
- sulfolactate degradation III: 7, 4
- (R)-cysteate degradation: 7, 4
- coenzyme M biosynthesis II: 7, 4
- succinate to cytochrome bo oxidase electron transfer: 7, 2
- aerobic respiration I (cytochrome c): 7, 2
- aerobic respiration III (alternative oxidase pathway): 7, 2
- aerobic respiration II (cytochrome c) (yeast): 7, 2
- UDP-N-acetyl-D-galactosamine biosynthesis II: 7, 3
- FOLATE-SYN-GS1: 7, 2
- L-lysine biosynthesis II: 7, 6
- L-lysine biosynthesis III: 7, 6
- formaldehyde assimilation III (dihydroxyacetone cycle): 7, 5
- glucosylglycerol biosynthesis: 7, 2
- folate polyglutamylation: 7, 4
- phosphatidylcholine biosynthesis I: 7, 2
- plasmalogen biosynthesis I (aerobic): 7, 2
- succinate fermentation to butanoate: 7, 8
- sphingosine and sphingosine-1-phosphate metabolism: 7, 5
- butanol and isobutanol biosynthesis (engineered): 6, 7
- pyridine nucleotide cycling (plants): 6, 3
- L-ornithine biosynthesis I: 6, 4
- UDP-alpha-D-glucose biosynthesis I: 6, 2
- formaldehyde assimilation I (serine pathway): 6, 4
- peptidoglycan recycling I: 6, 4
- L-cysteine biosynthesis I: 6, 3
- seleno-amino acid biosynthesis (plants): 6, 3
- TRPSYN-PWY2: 6, 5
- Calvin-Benson-Bassham cycle: 6, 4
- UDP-N-acetyl-D-galactosamine biosynthesis III: 6, 1
- UMP biosynthesis I: 6, 4
- UMP biosynthesis III: 6, 4
- phenylethanol biosynthesis: 6, 6
- inosine-5'-phosphate biosynthesis I: 6, 4
- IMPSYN-HIGH-HCO3: 6, 4
- L-arginine biosynthesis IV (archaebacteria): 6, 8
- phosphopantothenate biosynthesis I: 6, 3
- PWY-8187: 6, 2
- choline biosynthesis III: 6, 2
- phosphatidylcholine biosynthesis II: 6, 2
- estradiol biosynthesis I (via estrone): 6, 1
- bile acids deconjugation: 6, 1
- bile acid 7alpha-dehydroxylation: 6, 3
- iso-bile acids biosynthesis I: 6, 3
- bile acid 7beta-dehydroxylation: 6, 3
- coenzyme B/coenzyme M regeneration I (methanophenazine-dependent): 6, 4
- ricinoleate biosynthesis: 6, 2
- acyl-[acyl-carrier protein] thioesterase pathway: 6, 1
- oleate biosynthesis I (plants): 6, 1
- palmitoleate biosynthesis II (plants and bacteria): 6, 1
- mycobacterial sulfolipid biosynthesis: 6, 1
- adenosine ribonucleotides de novo biosynthesis: 5, 3
- UTP and CTP de novo biosynthesis: 5, 3
- glycine betaine degradation I: 5, 2
- L-ornithine biosynthesis II: 5, 3
- L-citrulline biosynthesis: 5, 4
- nitrate reduction VI (assimilatory): 5, 2
- nitrate reduction V (assimilatory): 5, 2
- tetrahydromonapterin biosynthesis: 5, 1
- erythro-tetrahydrobiopterin biosynthesis I: 5, 1
- 6-hydroxymethyl-dihydropterin diphosphate biosynthesis I: 5, 1
- preQ0 biosynthesis: 5, 1
- threo-tetrahydrobiopterin biosynthesis: 5, 1
- drosopterin and aurodrosopterin biosynthesis: 5, 1
- 6-hydroxymethyl-dihydropterin diphosphate biosynthesis IV (Plasmodium): 5, 1
- toxoflavin biosynthesis: 5, 2
- Entner-Doudoroff pathway III (semi-phosphorylative): 5, 4
- L-tryptophan biosynthesis: 5, 5
- L-tyrosine degradation III: 5, 9
- L-phenylalanine degradation III: 5, 9
- L-lysine biosynthesis IV: 5, 3
- L-lysine biosynthesis V: 5, 3
- GDP-mannose biosynthesis: 5, 1
- 1,3-propanediol biosynthesis (engineered): 5, 1
- folate transformations I: 5, 3
- folate transformations II: 5, 3
- glucose and glucose-1-phosphate degradation: 5, 1
- glycogen degradation I: 5, 1
- glycogen biosynthesis I (from ADP-D-Glucose): 5, 1
- trehalose degradation V: 5, 1
- GDP-glucose biosynthesis: 5, 1
- streptomycin biosynthesis: 5, 1
- glycogen degradation II: 5, 1
- starch degradation III: 5, 1
- starch degradation V: 5, 1
- glycogen biosynthesis III (from alpha-maltose 1-phosphate): 5, 1
- CDP-6-deoxy-D-gulose biosynthesis: 5, 1
- L-valine degradation II: 5, 7
- L-leucine degradation III: 5, 7
- L-isoleucine degradation II: 5, 7
- inosine-5'-phosphate biosynthesis II: 5, 3
- inosine-5'-phosphate biosynthesis III: 5, 4
- L-isoleucine degradation I: 5, 4
- L-valine degradation I: 5, 4
- guanosine ribonucleotides de novo biosynthesis: 5, 2
- oleate beta-oxidation: 5, 2
- beta-alanine biosynthesis II: 5, 2
- PHLOROGLUCINOL-DEG-PWY: 5, 2
- L-arginine degradation VI (arginase 2 pathway): 5, 1
- L-proline biosynthesis III: 5, 1
- thiazole component of thiamine diphosphate biosynthesis I: 5, 4
- THIAZOLE-SYN-GS1: 5, 4
- NADH to fumarate electron transfer: 5, 2
- hydrogen to fumarate electron transfer: 5, 2
- glycerol-3-phosphate to fumarate electron transfer: 5, 2
- peptidoglycan maturation (meso-diaminopimelate containing): 5, 1
- poly(ribitol phosphate) wall teichoic acid biosynthesis I (B. subtilis): 4, 15
- poly(ribitol phosphate) wall teichoic acid biosynthesis II (S. aureus): 4, 15
- poly(glycerol phosphate) wall teichoic acid biosynthesis: 4, 15
- NAD salvage pathway I (PNC VI cycle): 4, 2
- acetylene degradation: 4, 8
- ethanolamine utilization: 4, 8
- L-Ndelta-acetylornithine biosynthesis: 4, 3
- stachyose degradation: 4, 2
- mycolyl-arabinogalactan-peptidoglycan complex biosynthesis: 4, 2
- L-homoserine biosynthesis: 4, 3
- Entner-Doudoroff pathway II (non-phosphorylative): 4, 5
- Rubisco shunt: 4, 3
- L-phenylalanine degradation VI (Stickland reaction): 4, 7
- L-phenylalanine biosynthesis III (cytosolic, plants): 4, 4
- coenzyme B biosynthesis: 4, 2
- D-sorbitol biosynthesis I: 4, 0
- sucrose degradation III (sucrose invertase): 4, 0
- 1,5-anhydrofructose degradation: 4, 0
- sucrose biosynthesis III: 4, 0
- formaldehyde oxidation I: 4, 0
- L-cysteine biosynthesis IX (Trichomonas vaginalis): 4, 4
- N10-formyl-tetrahydrofolate biosynthesis: 4, 2
- L-leucine degradation I: 4, 3
- chorismate biosynthesis from 3-dehydroquinate: 4, 4
- pyridoxal 5'-phosphate biosynthesis I: 4, 3
- quinate degradation II: 4, 2
- phenylethylamine degradation I: 4, 1
- L-threonine degradation III (to methylglyoxal): 4, 1
- 3-hydroxypropanoate cycle: 4, 5
- glyoxylate assimilation: 4, 5
- 3-hydroxypropanoate/4-hydroxybutanate cycle: 4, 5
- 2-carboxy-1,4-naphthoquinol biosynthesis: 4, 3
- thiazole component of thiamine diphosphate biosynthesis II: 4, 3
- diacylglycerol biosynthesis (PUFA enrichment in oilseed): 4, 1
- phosphatidylcholine resynthesis via glycerophosphocholine: 4, 1
- anandamide biosynthesis I: 4, 1
- anandamide biosynthesis II: 4, 1
- palmitoyl ethanolamide biosynthesis: 4, 1
- adenosine deoxyribonucleotides de novo biosynthesis II: 4, 1
- guanosine deoxyribonucleotides de novo biosynthesis II: 4, 1
- L-methionine degradation III: 3, 6
- pyruvate fermentation to ethanol II: 3, 6
- UTP and CTP dephosphorylation II: 3, 16
- UTP and CTP dephosphorylation I: 3, 16
- pyrimidine deoxyribonucleotides biosynthesis from CTP: 3, 16
- NAD(P)/NADPH interconversion: 3, 4
- methylgallate degradation: 3, 1
- protocatechuate degradation I (meta-cleavage pathway): 3, 1
- L-threonine degradation I: 3, 4
- L-serine degradation: 3, 1
- L-lysine fermentation to acetate and butanoate: 3, 8
- tetracenomycin C biosynthesis: 3, 2
- L-glutamine biosynthesis I: 3, 1
- nitrate reduction II (assimilatory): 3, 1
- ammonia assimilation cycle II: 3, 1
- L-glutamate degradation IX (via 4-aminobutanoate): 3, 2
- L-glutamate degradation IV: 3, 2
- D-galactose detoxification: 3, 1
- UDP-alpha-D-galactose biosynthesis: 3, 1
- ppGpp biosynthesis: 3, 1
- dipicolinate biosynthesis: 3, 3
- platensimycin biosynthesis: 3, 3
- L-phenylalanine degradation II (anaerobic): 3, 4
- L-phenylalanine biosynthesis I: 3, 4
- 4-hydroxybenzoate biosynthesis I (eukaryotes): 3, 5
- L-tyrosine degradation V (Stickland reaction): 3, 5
- L-histidine degradation V: 3, 5
- CMP-legionaminate biosynthesis I: 3, 2
- reductive acetyl coenzyme A pathway I (homoacetogenic bacteria): 3, 2
- formate assimilation into 5,10-methylenetetrahydrofolate: 3, 2
- LWP-GS: 3, 2
- aliphatic glucosinolate biosynthesis, side chain elongation cycle: 3, 1
- type IV lipoteichoic acid biosynthesis (S. pneumoniae): 3, 1
- cell-surface glycoconjugate-linked phosphocholine biosynthesis: 3, 1
- pyruvate fermentation to ethanol III: 3, 8
- (S)-propane-1,2-diol degradation: 3, 7
- pyruvate fermentation to butanol I: 3, 12
- urea cycle: 3, 5
- L-alanine biosynthesis I: 3, 2
- L-isoleucine biosynthesis V: 3, 2
- L-leucine degradation IV (Stickland reaction): 3, 2
- L-valine degradation III (oxidative Stickland reaction): 3, 2
- PWY-8184: 3, 2
- L-leucine degradation V (oxidative Stickland reaction): 3, 2
- phosphopantothenate biosynthesis III (archaebacteria): 3, 2
- D-xylose degradation II: 3, 5
- D-glucuronate degradation I: 3, 2
- L-serine biosynthesis I: 3, 2
- oxalate degradation II: 3, 3
- testosterone and androsterone degradation to androstendione: 3, 5
- Entner-Doudoroff shunt: 3, 2
- methylglyoxal degradation V: 3, 3
- cyanide detoxification I: 3, 2
- cyanide degradation: 3, 2
- phosphopantothenate biosynthesis II: 3, 1
- 2-methyl-branched fatty acid beta-oxidation: 3, 3
- coenzyme A biosynthesis I (prokaryotic): 3, 1
- 5-aminoimidazole ribonucleotide biosynthesis I: 3, 3
- 5-aminoimidazole ribonucleotide biosynthesis II: 3, 3
- S-methyl-5-thio-alpha-D-ribose 1-phosphate degradation II: 3, 3
- S-methyl-5-thio-alpha-D-ribose 1-phosphate degradation III: 3, 3
- 4-amino-2-methyl-5-diphosphomethylpyrimidine biosynthesis: 3, 2
- L-ascorbate biosynthesis VI (engineered pathway): 3, 3
- thioredoxin pathway: 3, 1
- biotin-carboxyl carrier protein assembly: 3, 4
- phospholipid remodeling (phosphatidylcholine, yeast): 3, 2
- pyruvate to cytochrome bd oxidase electron transfer: 3, 2
- oleandomycin activation/inactivation: 2, 15
- PI-ABC-TRANS: 2, 17
- NAD salvage pathway III (to nicotinamide riboside): 2, 1
- NAD salvage pathway II (PNC IV cycle): 2, 1
- polyphosphate metabolism: 2, 1
- flavin biosynthesis IV (mammalian): 2, 0
- ethylene biosynthesis I (plants): 2, 1
- L-methionine degradation I (to L-homocysteine): 2, 1
- S-adenosyl-L-methionine cycle II: 2, 1
- 2'-deoxymugineic acid phytosiderophore biosynthesis: 2, 1
- S-adenosyl-L-methionine salvage I: 2, 1
- S-adenosyl-L-methionine biosynthesis: 2, 1
- hypoglycin biosynthesis: 2, 2
- L-threonine degradation V: 2, 2
- methanogenesis from acetate: 2, 3
- acetate and ATP formation from acetyl-CoA I: 2, 3
- sulfoacetaldehyde degradation I: 2, 2
- pyruvate fermentation to acetate II: 2, 3
- sulfolactate degradation II: 2, 2
- L-glutamate biosynthesis II: 2, 1
- L-glutamate biosynthesis III: 2, 1
- L-glutamate biosynthesis I: 2, 1
- L-glutamate degradation X: 2, 1
- purine nucleobases degradation I (anaerobic): 2, 3
- ectoine biosynthesis: 2, 2
- 3-dehydroquinate biosynthesis II (archaea): 2, 2
- spermidine biosynthesis II: 2, 2
- norspermidine biosynthesis: 2, 2
- grixazone biosynthesis: 2, 2
- L-methionine biosynthesis IV: 2, 2
- PWY-6559-2: 2, 2
- CMP phosphorylation: 2, 2
- dissimilatory sulfate reduction I (to hydrogen sufide)): 2, 1
- PWY1ZNC-1: 2, 1
- sulfite oxidation III: 2, 1
- sulfate activation for sulfonation: 2, 1
- assimilatory sulfate reduction III: 2, 1
- selenate reduction: 2, 1
- assimilatory sulfate reduction II: 2, 1
- SO4ASSIM-PWY2: 2, 1
- (S)-reticuline biosynthesis I: 2, 2
- rosmarinic acid biosynthesis I: 2, 2
- L-tryptophan degradation VIII (to tryptophol): 2, 2
- L-tyrosine degradation II: 2, 2
- indole-3-acetate biosynthesis II: 2, 2
- 4-hydroxyphenylpyruvate biosynthesis: 2, 2
- L-tyrosine degradation IV (to 4-methylphenol): 2, 2
- atromentin biosynthesis: 2, 2
- indole-3-acetate biosynthesis VI (bacteria): 2, 2
- L-tryptophan degradation IV (via indole-3-lactate): 2, 2
- L-tyrosine degradation I: 2, 2
- L-tyrosine biosynthesis I: 2, 2
- pyruvate fermentation to lactate: 2, 1
- L-lysine degradation XI (mammalian): 2, 5
- glycine biosynthesis IV: 2, 1
- L-threonine degradation IV: 2, 1
- CDP-diacylglycerol biosynthesis II: 2, 1
- CDP-diacylglycerol biosynthesis I: 2, 1
- CDP-diacylglycerol biosynthesis III: 2, 1
- glycine biosynthesis I: 2, 1
- photorespiration: 2, 1
- glycine betaine degradation II (mammalian): 2, 1
- dTMP de novo biosynthesis (mitochondrial): 2, 1
- ethanol degradation I: 2, 5
- L-tryptophan degradation V (side chain pathway): 2, 5
- pyruvate fermentation to ethanol I: 2, 5
- acetaldehyde biosynthesis I: 2, 5
- ethanol degradation II: 2, 5
- ethylene glycol biosynthesis (engineered): 2, 5
- PRPP biosynthesis: 2, 1
- purine ribonucleosides degradation: 2, 1
- 2'-deoxy-alpha-D-ribose 1-phosphate degradation: 2, 1
- pyrimidine ribonucleosides salvage II: 2, 1
- pyrimidine ribonucleosides salvage III: 2, 1
- canavanine biosynthesis: 2, 4
- inosine 5'-phosphate degradation: 2, 1
- adenosine nucleotides degradation I: 2, 1
- formaldehyde oxidation VII (THF pathway): 2, 1
- L-threonine biosynthesis: 2, 1
- L-ascorbate biosynthesis IV (animals, D-glucuronate pathway): 2, 1
- PWY-8142: 2, 1
- 4-deoxy-L-threo-hex-4-enopyranuronate degradation: 2, 2
- 3,6-anhydro-alpha-L-galactopyranose degradation: 2, 2
- 2-deoxy-D-glucose 6-phosphate degradation: 2, 1
- oxalate degradation III: 2, 3
- tetrahydrofolate biosynthesis: 2, 1
- NAD salvage pathway V (PNC V cycle): 2, 1
- L-rhamnose degradation I: 2, 1
- dTDP-L-rhamnose biosynthesis: 2, 2
- dTDP-D-forosamine biosynthesis: 2, 2
- dTDP-D-desosamine biosynthesis: 2, 2
- dTDP-3-acetamido-alpha-D-fucose biosynthesis: 2, 2
- dTDP-D-olivose, dTDP-D-oliose and dTDP-D-mycarose biosynthesis: 2, 2
- dTDP-L-olivose biosynthesis: 2, 2
- dTDP-L-mycarose biosynthesis: 2, 2
- dTDP-L-megosamine biosynthesis: 2, 2
- dTDP-4-O-demethyl-beta-L-noviose biosynthesis: 2, 2
- dTDP-D-beta-fucofuranose biosynthesis: 2, 2
- dTDP-N-acetylthomosamine biosynthesis: 2, 2
- dTDP-N-acetylviosamine biosynthesis: 2, 2
- dTDP-3-acetamido-3,6-dideoxy-alpha-D-glucose biosynthesis: 2, 2
- dTDP-6-deoxy-alpha-D-allose biosynthesis: 2, 2
- dTDP-alpha-D-mycaminose biosynthesis: 2, 2
- dTDP-beta-L-4-epi-vancosamine biosynthesis: 2, 2
- dTDP-beta-L-digitoxose biosynthesis: 2, 2
- dTDP-D-ravidosamine and dTDP-4-acetyl-D-ravidosamine biosynthesis: 2, 2
- dTDP-L-daunosamine biosynthesis: 2, 2
- heme degradation I: 2, 1
- phenylacetate degradation I (aerobic): 2, 4
- 1,2-propanediol biosynthesis from lactate (engineered): 2, 4
- propanoate fermentation to 2-methylbutanoate: 2, 2
- (8E,10E)-dodeca-8,10-dienol biosynthesis: 2, 2
- valproate beta-oxidation: 2, 2
- hydroxymethylpyrimidine salvage: 2, 1
- thiamine salvage IV (yeast): 2, 1
- thiamine formation from pyrithiamine and oxythiamine (yeast): 2, 1
- morphine biosynthesis: 2, 1
- S-methyl-5-thio-alpha-D-ribose 1-phosphate degradation I: 2, 1
- 5'-deoxyadenosine degradation I: 2, 1
- 5'-deoxyadenosine degradation II: 2, 1
- candicidin biosynthesis: 2, 3
- pyruvate fermentation to butanoate: 2, 8
- arachidonate biosynthesis I (6-desaturase, lower eukaryotes): 2, 1
- dimorphecolate biosynthesis: 2, 1
- linoleate biosynthesis I (plants): 2, 1
- hydroxylated fatty acid biosynthesis (plants): 2, 1
- phosphatidylcholine acyl editing: 2, 1
- icosapentaenoate biosynthesis I (lower eukaryotes): 2, 1
- docosahexaenoate biosynthesis I (lower eukaryotes): 2, 1
- phospholipid remodeling (phosphatidylethanolamine, yeast): 2, 1
- phosphatidylcholine biosynthesis VII: 2, 1
- mRNA capping I: 2, 2
- NADH to cytochrome bd oxidase electron transfer I: 2, 1
- NADH to cytochrome bd oxidase electron transfer II: 2, 1
- NAD phosphorylation and transhydrogenation: 2, 2
- NAD phosphorylation and dephosphorylation: 2, 2
- trans-4-hydroxy-L-proline degradation I: 2, 2
- [2Fe-2S] iron-sulfur cluster biosynthesis: 2, 1
- bis(guanylyl molybdopterin) cofactor sulfurylation: 2, 1
- cytidylyl molybdenum cofactor sulfurylation: 2, 1
- glycolate and glyoxylate degradation I: 1, 1
- pyruvate fermentation to acetoin III: 1, 1
- pyruvate fermentation to acetate VIII: 1, 1
- acetaldehyde biosynthesis II: 1, 1
- long chain fatty acid ester synthesis (engineered): 1, 1
- pyruvate decarboxylation to acetyl CoA: 1, 1
- alkylnitronates degradation: 1, 2
- arsenic detoxification (yeast): 1, 15
- arsenate detoxification III (mycothiol): 1, 15
- pyrimidine deoxyribonucleotides de novo biosynthesis IV: 1, 15
- ATP biosynthesis: 1, 15
- arsenate detoxification II: 1, 15
- molybdenum cofactor biosynthesis: 1, 15
- EXC-STARCH-N27: 1, 15
- NA-F0F1ATPSYN: 1, 15
- mitochondrial NADPH production (yeast): 1, 1
- C4 photosynthetic carbon assimilation cycle, NADP-ME type: 1, 1
- L-carnitine degradation III: 1, 1
- chitin degradation to ethanol: 1, 1
- L-malate degradation II: 1, 1
- L-alanine degradation II (to D-lactate): 1, 1
- L-glutamate degradation I: 1, 1
- ethene biosynthesis IV (engineered): 1, 1
- oxalate degradation IV: 1, 2
- type I lipoteichoic acid biosynthesis (S. aureus): 1, 1
- heme b biosynthesis V (aerobic): 1, 1
- heme b biosynthesis I (aerobic): 1, 1
- heme b biosynthesis II (oxygen-independent): 1, 1
- glycine degradation (Stickland reaction): 1, 2
- glycine biosynthesis III: 1, 1
- L-alanine degradation I: 1, 1
- ansatrienin biosynthesis: 1, 1
- PWY-8072: 1, 1
- UDP-N-acetyl-D-galactosamine biosynthesis I: 1, 1
- teichuronic acid biosynthesis (B. subtilis 168): 1, 1
- 6-hydroxymethyl-dihydropterin diphosphate biosynthesis III (Chlamydia): 1, 1
- beta-alanine biosynthesis III: 1, 1
- 5,6-dimethylbenzimidazole biosynthesis I (aerobic): 1, 0
- roseoflavin biosynthesis: 1, 0
- D-cycloserine biosynthesis: 1, 1
- L-cysteine biosynthesis VII (from S-sulfo-L-cysteine): 1, 1
- N-3-oxalyl-L-2,3-diaminopropanoate biosynthesis: 1, 1
- vancomycin resistance II: 1, 1
- PWY-8140: 1, 1
- L-homophenylalanine biosynthesis: 1, 4
- jadomycin biosynthesis: 1, 3
- glycerol-3-phosphate shuttle: 1, 1
- phosphatidate biosynthesis (yeast): 1, 1
- L-cysteine degradation III: 1, 1
- L-cysteine biosynthesis VIII (Thermococcus kodakarensis): 1, 2
- pyrimidine nucleobases salvage I: 1, 1
- sucrose degradation V (sucrose alpha-glucosidase): 1, 1
- traumatin and (Z)-3-hexen-1-yl acetate biosynthesis: 1, 4
- detoxification of reactive carbonyls in chloroplasts: 1, 4
- arsenate detoxification V: 1, 1
- L-histidine degradation IV: 1, 1
- imidazole-lactate degradation: 1, 1
- AC-BUT-COATRANS: 1, 2
- L-citrulline degradation: 1, 1
- L-ornithine degradation II (Stickland reaction): 1, 1
- UDP-beta-L-arabinose biosynthesis I (from UDP-alpha-D-xylose): 1, 1
- Rapoport-Luebering glycolytic shunt: 1, 1
- purine deoxyribonucleosides salvage: 1, 1
- methylamine degradation II: 1, 1
- L-histidine degradation III: 1, 1
- tetrahydrofolate salvage from 5,10-methenyltetrahydrofolate: 1, 1
- taurine biosynthesis I: 1, 2
- 4-aminobenzoate biosynthesis: 1, 2
- chloramphenicol biosynthesis: 1, 2
- beta-(1,4)-mannan degradation: 1, 1
- beta-1,4-D-mannosyl-N-acetyl-D-glucosamine degradation: 1, 1
- pentose phosphate pathway (non-oxidative branch): 1, 1
- formaldehyde assimilation II (assimilatory RuMP Cycle): 1, 1
- androgen biosynthesis: 1, 4
- backdoor pathway of androgen biosynthesis: 1, 4
- shikimate degradation II: 1, 2
- oxalate degradation VI: 1, 1
- L-lysine degradation V: 1, 1
- L-lysine degradation II (L-pipecolate pathway): 1, 1
- chitin derivatives degradation: 1, 1
- retinoate biosynthesis I: 1, 1
- beta-alanine biosynthesis I: 1, 1
- N-methyl-Δ1-pyrrolinium cation biosynthesis: 1, 1
- histamine degradation: 1, 1
- methylglyoxal degradation II: 1, 3
- DIBOA-glucoside biosynthesis: 1, 2
- D-xylose degradation III: 1, 1
- D-xylose degradation IV: 1, 1
- D-xylose degradation V: 1, 1
- glutaryl-CoA degradation: 1, 2
- L-arabinose degradation III: 1, 1
- L-arabinose degradation IV: 1, 1
- methylglyoxal degradation VI: 1, 4
- phenylacetate degradation II (anaerobic): 1, 3
- penicillin G and penicillin V biosynthesis: 1, 3
- D-galactonate degradation: 1, 1
- fatty acid beta-oxidation I: 1, 1
- benzoyl-CoA degradation I (aerobic): 1, 1
- fatty acid beta-oxidation II (peroxisome): 1, 1
- unsaturated, even numbered fatty acid beta-oxidation: 1, 1
- acrylate degradation: 1, 1
- fatty acid beta-oxidation VI (peroxisome): 1, 1
- methyl ketone biosynthesis (engineered): 1, 1
- fatty acid salvage: 1, 1
- propanoyl-CoA degradation II: 1, 1
- docosahexaenoate biosynthesis III (6-desaturase, mammals): 1, 1
- Spodoptera littoralis pheromone biosynthesis: 1, 1
- (4Z,7Z,10Z,13Z,16Z)-docosapentaenoate biosynthesis (6-desaturase): 1, 1
- acrylate degradation II: 1, 1
- nicotinate degradation III: 1, 2
- 3-dehydroquinate biosynthesis I: 1, 1
- L-methionine biosynthesis I: 1, 2
- L-methionine biosynthesis II (plants): 1, 2
- homocysteine and cysteine interconversion: 1, 2
- coenzyme A biosynthesis II (eukaryotic): 1, 1
- 2,5-xylenol and 3,5-xylenol degradation: 1, 1
- L-arginine degradation II (AST pathway): 1, 1
- 2-methylcitrate cycle I: 1, 1
- 2-methylcitrate cycle II: 1, 1
- 4-amino-2-methyl-5-diphosphomethylpyrimidine biosynthesis II: 1, 1
- fatty acid biosynthesis (plant mitochondria): 1, 1
- mupirocin biosynthesis: 1, 1
- bryostatin biosynthesis: 1, 1
- pederin biosynthesis: 1, 1
- L-homocysteine biosynthesis: 1, 2
- reductive monocarboxylic acid cycle: 1, 3
- pyruvate fermentation to acetone: 1, 3
- pyruvate fermentation to hexanol (engineered): 1, 3
- isopropanol biosynthesis (engineered): 1, 3
- PWY-8189: 1, 3
- PYR-ACCOA-FROX: 1, 3
- L-selenocysteine biosynthesis I (bacteria): 1, 1
- L-selenocysteine biosynthesis II (archaea and eukaryotes): 1, 1
- queuosine biosynthesis: 1, 1
- queuosine biosynthesis III (queuosine salvage): 1, 1
- pyrimidine deoxyribonucleotide phosphorylation: 1, 1
- diacylglycerol and triacylglycerol biosynthesis: 1, 1
- L-asparagine biosynthesis III (tRNA-dependent): 1, 1
- tetrapyrrole biosynthesis I (from glutamate): 1, 2
- glutaminyl-tRNAgln biosynthesis via transamidation: 1, 2
- polymyxin resistance: 1, 1
- L-ascorbate biosynthesis I (L-galactose pathway): 1, 1
- pyruvate to cytochrome bo oxidase electron transfer: 1, 1
- L-proline degradation I: 1, 1
- proline to cytochrome bo oxidase electron transfer: 1, 1
- (5R)-carbapenem carboxylate biosynthesis: 1, 1
- 4-toluenecarboxylate degradation: 1, 1
- L-carnitine degradation I: 1, 1
- citrate lyase activation: 1, 1
- citrate degradation: 1, 1
- L-homomethionine biosynthesis: 1, 1
- dimethylsulfoniopropanoate biosynthesis III (algae and phytoplankton): 1, 1
- ethylene biosynthesis III (microbes): 1, 1
- D-galacturonate degradation I: 1, 1
- D-fructuronate degradation: 1, 1
- D-glucosaminate degradation: 1, 1
- conversion of succinate to propanoate: 1, 2
- cellulose degradation II (fungi): 1, 1
- mono-trans, poly-cis decaprenyl phosphate biosynthesis: 1, 1
- acetate formation from acetyl-CoA (succinate): 1, 2
- dimethyl sulfoxide degradation: 1, 2
- 5,6-dimethylbenzimidazole biosynthesis II (anaerobic): 1, 1
- PWY-8095: 1, 1
- PWY-8096: 1, 1
- PWY-8097: 1, 1
- pyruvate fermentation to propanoate II (acrylate pathway): 1, 2
- PWY-8188: 1, 2

Biomass reaction Bacterial Gram-negative biomass reaction: 0.00394667 TPP + 0.00394667 Riboflavin + 34.9229 H2O + 40.1655 ATP + 0.00394667 NAD + 0.00394667 NADP + 0.00394667 FAD + 0.145888 L-Methionine + 0.00394667 S-Adenosyl-L-methionine + 0.204843 L-Serine + 0.00394667 CoA + 0.249808 L-Glutamate + 0.249808 L-Glutamine + 0.136423 UTP + 0.00729432 Fe2+ + 0.00394667 Heme + 0.228825 L-Aspartate + 0.487626 L-Alanine + 0.581554 Glycine + 0.203371 GTP + 0.32575 L-Lysine + 0.00729432 Sulfate + 0.126317 CTP + 0.0539586 L-Tryptophan + 0.175865 L-Phenylalanine + 0.1309 L-Tyrosine + 0.240815 L-Threonine + 0.0869334 L-Cysteine + 0.00394667 Tetrahydrofolate + 0.00394667 10-Formyltetrahydrofolate + 0.280785 L-Arginine + 0.427672 L-Leucine + 0.0899311 L-Histidine + 0.401692 L-Valine + 0.209839 L-Proline + 0.025486 dGTP + 0.275789 L-Isoleucine + 0.0246833 TTP + 0.0137989 Bactoprenyl diphosphate + 0.00729432 Zn2+ + 0.00729432 Co2+ + 0.00394667 ACP + 0.00729432 Cu2+ + 0.00394667 GSH + 0.228825 L-Asparagine + 0.00729432 Mg + 0.0246833 dATP + 0.025486 dCTP + 0.00394667 Siroheme + 0.00729432 fe3 + 0.00729432 Ca2+ + 0.00729432 K+ + 0.00729432 Cl- + 0.00729432 Mn2+ + 0.00394667 Putrescine + 0.00394667 Spermidine + 0.00394667 5-Methyltetrahydrofolate + 0.00394667 Pyridoxal phosphate + 0.00394667 Calomide + 0.0104045 Phosphatidylglycerol dioctadecanoyl + 0.0104045 Stearoylcardiolipin (B. subtilis) + 0.0104045 Diisoheptadecanoylphosphatidylglycerol + 0.0104045 Isoheptadecanoylcardiolipin (B. subtilis) + 0.0104045 Dianteisoheptadecanoylphosphatidylglycerol + 0.0104045 Anteisoheptadecanoylcardiolipin (B. subtilis) + 0.0104045 phosphatidylethanolamine dioctadecanoyl + 0.0104045 Dianteisoheptadecanoylphosphatidylethanolamine + 0.0104045 Diisoheptadecanoylphosphatidylethanolamine + 0.0137989 core oligosaccharide lipid A + 0.0137989 Peptidoglycan polymer (n subunits) => 40 H+ + 40 ADP + 39.9927 Phosphate + 0.731926 PPi + 0.0137989 Peptidoglycan polymer (n-1 subunits) + 0.00394667 apo-ACP + 0.00394667 Dimethylbenzimidazole + 0.00394667 Cobinamide + Biomass